Pathway: Biosynthesis of nucleotide sugars - Streptococcus ferus
KEGG pathway sfer01250
Organism: Streptococcus ferus (Prokaryotes > Bacteria > Bacilli > Streptococcus)
Projected from a reference pathway through KEGG orthologs, so not all of it need apply to this organism.
Class: Pathway map

UDP-MurNAc biosynthesis, Fru-6P => UDP-MurNAc (module M00995, complete in this genome)
(1) D-Fructose 6-phosphate => D-Glucosamine 6-phosphate. L-Glutamine + D-Fructose 6-phosphate <=> L-Glutamate + D-Glucosamine 6-phosphate (R00768, EC 2.6.1.16). Catalysed by glutamine---fructose-6-phosphate transaminase (isomerizing): glmS (NCTC12278_00849).
(2) D-Glucosamine 6-phosphate => alpha-D-Glucosamine 1-phosphate. alpha-D-Glucosamine 1-phosphate <=> D-Glucosamine 6-phosphate (R02060, EC 5.4.2.10). Catalysed by phosphoglucosamine mutase: glmM (NCTC12278_00752).
(3) alpha-D-Glucosamine 1-phosphate => N-Acetyl-alpha-D-glucosamine 1-phosphate. Acetyl-CoA + alpha-D-Glucosamine 1-phosphate <=> CoA + N-Acetyl-alpha-D-glucosamine 1-phosphate (R05332, EC 2.3.1.157). Catalysed by bifunctional UDP-N-acetylglucosamine pyrophosphorylase / glucosamine-1-phosphate N-acetyltransferase: glmU (NCTC12278_01440).
(4) N-Acetyl-alpha-D-glucosamine 1-phosphate => UDP-N-acetyl-alpha-D-glucosamine. UTP + N-Acetyl-alpha-D-glucosamine 1-phosphate <=> Diphosphate + UDP-N-acetyl-alpha-D-glucosamine (R00416, EC 2.7.7.23). Catalysed by bifunctional UDP-N-acetylglucosamine pyrophosphorylase / glucosamine-1-phosphate N-acetyltransferase: glmU.
(5) UDP-N-acetyl-alpha-D-glucosamine => UDP-N-acetyl-3-(1-carboxyvinyl)-D-glucosamine. Phosphoenolpyruvate + UDP-N-acetyl-alpha-D-glucosamine <=> UDP-N-acetyl-3-(1-carboxyvinyl)-D-glucosamine + Orthophosphate (R00660, EC 2.5.1.7). Catalysed by UDP-N-acetylglucosamine 1-carboxyvinyltransferase: murAB (NCTC12278_00621), murA (NCTC12278_00659).
(6) UDP-N-acetyl-3-(1-carboxyvinyl)-D-glucosamine => UDP-N-acetylmuramate. UDP-N-acetylmuramate + NAD+ <=> UDP-N-acetyl-3-(1-carboxyvinyl)-D-glucosamine + NADH + H+ (R03191, EC 1.3.1.98). Catalysed by UDP-N-acetylmuramate dehydrogenase: murB (NCTC12278_00999). Alternatively: UDP-N-acetylmuramate + NADP+ <=> UDP-N-acetyl-3-(1-carboxyvinyl)-D-glucosamine + NADPH + H+ (R03192, EC 1.3.1.98). Catalysed by UDP-N-acetylmuramate dehydrogenase: murB.

dTDP-L-Rha biosynthesis, Glc-1P => dTDP-L-Rha (module M00793, complete in this genome)
(1) D-Glucose 1-phosphate => dTDP-glucose. dTTP + D-Glucose 1-phosphate <=> Diphosphate + dTDP-glucose (R02328, EC 2.7.7.24). Catalysed by glucose-1-phosphate thymidylyltransferase: rmlA (NCTC12278_00716).
(2) dTDP-glucose => dTDP-4-oxo-6-deoxy-D-glucose. dTDP-glucose <=> dTDP-4-oxo-6-deoxy-D-glucose + H2O (R06513, EC 4.2.1.46). Catalysed by dTDP-glucose 4,6-dehydratase: rmlB (NCTC12278_00719).
(3) dTDP-4-oxo-6-deoxy-D-glucose <=> dTDP-4-dehydro-beta-L-rhamnose (R06514, EC 5.1.3.13). Catalysed by dTDP-4-dehydrorhamnose 3,5-epimerase: cps19fO (NCTC12278_00717).
(4) dTDP-4-dehydro-beta-L-rhamnose => dTDP-L-rhamnose. dTDP-L-rhamnose + NADP+ <=> dTDP-4-dehydro-beta-L-rhamnose + NADPH + H+ (R02777, EC 1.1.1.133). Catalysed by dTDP-4-dehydrorhamnose reductase: strL (NCTC12278_01159).

UDP-Glc biosynthesis, Glc => UDP-Glc (module M00549, complete in this genome)
(1) alpha-D-Glucose => alpha-D-Glucose 6-phosphate. ATP + alpha-D-Glucose <=> ADP + alpha-D-Glucose 6-phosphate (R01786, EC 2.7.1.2). Catalysed by glucokinase: glcK (NCTC12278_00502).
(2) alpha-D-Glucose 6-phosphate => D-Glucose 1-phosphate. D-Glucose 1-phosphate <=> alpha-D-Glucose 6-phosphate (R00959, EC 5.4.2.2). Catalysed by phosphoglucomutase: pgcA (NCTC12278_00954).
(3) D-Glucose 1-phosphate => UDP-glucose. UTP + D-Glucose 1-phosphate <=> Diphosphate + UDP-glucose (R00289, EC 2.7.7.9). Catalysed by UTP--glucose-1-phosphate uridylyltransferase: galU (NCTC12278_01737).

Further reactions
  D-Fructose 6-phosphate <=> D-Mannose 6-phosphate. D-Mannose 6-phosphate <=> D-Fructose 6-phosphate (R00772, EC 5.3.1.8). Catalysed by mannose-6-phosphate isomerase: manA (NCTC12278_01827).
  UDP-N-acetyl-alpha-D-glucosamine <=> UDP-N-acetyl-D-mannosamine (R00420, EC 5.1.3.14). Catalysed by UDP-N-acetylglucosamine 2-epimerase (non-hydrolysing): mnaA (NCTC12278_00741).
  UDP-glucose <=> UDP-alpha-D-galactose (R00291, EC 5.1.3.2). Catalysed by UDP-glucose 4-epimerase: galE (NCTC12278_01835).
  D-Glucose 1-phosphate => ADP-glucose. ATP + D-Glucose 1-phosphate <=> Diphosphate + ADP-glucose (R00948, EC 2.7.7.27). Catalysed by glucose-1-phosphate adenylyltransferase: glgC_1 (NCTC12278_00646), glgC_2 (NCTC12278_00647).
  alpha-D-Glucose 6-phosphate <=> D-Fructose 6-phosphate (R13199, EC 5.3.1.9). Catalysed by glucose-6-phosphate isomerase: pgi (NCTC12278_01749).
  D-Fructose => D-Fructose 6-phosphate. ATP + D-Fructose <=> ADP + D-Fructose 6-phosphate (R00760, EC 2.7.1.4). Catalysed by fructokinase: gmuE (NCTC12278_01623).

Modules complete in this genome
  UDP-Glc biosynthesis, Glc => UDP-Glc (M00549)
  dTDP-L-Rha biosynthesis, Glc-1P => dTDP-L-Rha (M00793)
  UDP-GlcNAc biosynthesis, prokaryotes, Fru-6P => UDP-GlcNAc (M00909)
  UDP-MurNAc biosynthesis, Fru-6P => UDP-MurNAc (M00995)
